Pathway: Carbon metabolism - Thermotoga maritima Tma200
KEGG pathway tmx01200
Organism: Thermotoga maritima Tma200 (Prokaryotes > Bacteria > Thermotogota > Thermotoga)
Derived from the reference map by orthology, which does not show that the pathway is active here.
Class: Pathway map

Carbon metabolism is the most basic aspect of life. This map presents an overall view of central carbon metabolism, where the number of carbons is shown for each compound denoted by a circle, excluding a cofactor (CoA, CoM, THF, or THMPT) that is replaced by an asterisk. The map contains carbon utilization pathways of glycolysis (map00010), pentose phosphate pathway (map00030), and citrate cycle (map00020), and six known carbon fixation pathways (map00710 and map00720) as well as some pathways of methane metabolism (map00680). The six carbon fixation pathways are: (1) reductive pentose phosphate cycle (Calvin cycle) in plants and cyanobacteria that perform oxygenic photosynthesis, (2) reductive citrate cycle in photosynthetic green sulfur bacteria and some chemolithoautotrophs, (3) 3-hydroxypropionate bi-cycle in photosynthetic green nonsulfur bacteria, two variants of 4-hydroxybutyrate pathways in Crenarchaeota called (4) hydroxypropionate-hydroxybutyrate cycle and (5) dicarboxylate-hydroxybutyrate cycle, and (6) reductive acetyl-CoA pathway in methanogenic bacteria.

Pentose phosphate pathway (Pentose phosphate cycle) (module M00004, complete in this genome)
1) beta-D-Glucose 6-phosphate => D-Glucono-1,5-lactone 6-phosphate. beta-D-Glucose 6-phosphate + NADP+ <=> D-Glucono-1,5-lactone 6-phosphate + NADPH + H+ (R02736, EC 1.1.1.363, 1.1.1.49). Catalysed by glucose-6-phosphate 1-dehydrogenase: THMC_1179. Alternatively: beta-D-Glucose 6-phosphate + NAD+ <=> D-Glucono-1,5-lactone 6-phosphate + NADH + H+ (R10907, EC 1.1.1.363). Catalysed by glucose-6-phosphate 1-dehydrogenase: THMC_1179.
2) D-Glucono-1,5-lactone 6-phosphate => 6-Phospho-D-gluconate. D-Glucono-1,5-lactone 6-phosphate + H2O <=> 6-Phospho-D-gluconate (R02035, EC 3.1.1.31). Catalysed by 6-phosphogluconolactonase: THMC_1178.
3) 6-Phospho-D-gluconate => D-Ribulose 5-phosphate. 6-Phospho-D-gluconate + NADP+ <=> D-Ribulose 5-phosphate + CO2 + NADPH + H+ (R01528, EC 1.1.1.44). Catalysed by 6-phosphogluconate dehydrogenase: THMC_0444. Alternatively: 6-Phospho-D-gluconate + NAD+ <=> D-Ribulose 5-phosphate + CO2 + NADH + H+ (R10221, EC 1.1.1.343). Catalysed by 6-phosphogluconate dehydrogenase: THMC_0444.
4) D-Ribulose 5-phosphate <=> D-Xylulose 5-phosphate (R01529, EC 5.1.3.1). Catalysed by ribulose-phosphate 3-epimerase: THMC_1760.
5) From the product of step 3: D-Ribulose 5-phosphate <=> D-Ribose 5-phosphate. D-Ribose 5-phosphate <=> D-Ribulose 5-phosphate (R01056, EC 5.3.1.6). Catalysed by ribose 5-phosphate isomerase B: THMC_1102.
6) D-Ribose 5-phosphate + D-Xylulose 5-phosphate <=> Sedoheptulose 7-phosphate + D-Glyceraldehyde 3-phosphate. Sedoheptulose 7-phosphate + D-Glyceraldehyde 3-phosphate <=> D-Ribose 5-phosphate + D-Xylulose 5-phosphate (R01641, EC 2.2.1.1). Catalysed by transketolase: THMC_0976, THMC_0977, THMC_1806.
7) Sedoheptulose 7-phosphate + D-Glyceraldehyde 3-phosphate <=> D-Erythrose 4-phosphate + D-Fructose 6-phosphate (R08575, EC 2.2.1.2). Catalysed by transaldolase: THMC_0302.
8) D-Erythrose 4-phosphate + D-Xylulose 5-phosphate <=> D-Fructose 6-phosphate + D-Glyceraldehyde 3-phosphate. D-Fructose 6-phosphate + D-Glyceraldehyde 3-phosphate <=> D-Erythrose 4-phosphate + D-Xylulose 5-phosphate (R01067, EC 2.2.1.1). Catalysed by transketolase: THMC_0976, THMC_0977, THMC_1806.
9) D-Fructose 6-phosphate <=> alpha-D-Glucose 6-phosphate. alpha-D-Glucose 6-phosphate <=> D-Fructose 6-phosphate (R13199, EC 5.3.1.9). Catalysed by glucose-6-phosphate isomerase: THMC_1412.
10) alpha-D-Glucose 6-phosphate <=> beta-D-Glucose 6-phosphate (R02739, EC 5.3.1.9). Catalysed by glucose-6-phosphate isomerase: THMC_1412.

Glycolysis (Embden-Meyerhof pathway), glucose => pyruvate (module M00001, complete in this genome)
1) alpha-D-Glucose => alpha-D-Glucose 6-phosphate. ATP + alpha-D-Glucose <=> ADP + alpha-D-Glucose 6-phosphate (R01786, EC 2.7.1.2). Catalysed by glucokinase: THMC_1501.
2) alpha-D-Glucose 6-phosphate <=> D-Fructose 6-phosphate. Reaction R13199 (THMC_1412), as in step 9 of module M00004.
3) D-Fructose 6-phosphate => D-Fructose 1,6-bisphosphate. ATP + D-Fructose 6-phosphate <=> ADP + D-Fructose 1,6-bisphosphate (R00756, EC 2.7.1.11). Catalysed by 6-phosphofructokinase 1: THMC_0216; ATP-dependent phosphofructokinase / diphosphate-dependent phosphofructokinase: THMC_0296.
4) D-Fructose 1,6-bisphosphate <=> Glycerone phosphate + D-Glyceraldehyde 3-phosphate (R01068, EC 4.1.2.13). Catalysed by fructose-bisphosphate aldolase, class II: kbaY (THMC_0280).
5) Glycerone phosphate <=> D-Glyceraldehyde 3-phosphate. D-Glyceraldehyde 3-phosphate <=> Glycerone phosphate (R01015, EC 5.3.1.1). Catalysed by triosephosphate isomerase (TIM): THMC_0704.
6) D-Glyceraldehyde 3-phosphate <=> 3-Phospho-D-glyceroyl phosphate. D-Glyceraldehyde 3-phosphate + Orthophosphate + NAD+ <=> 3-Phospho-D-glyceroyl phosphate + NADH + H+ (R01061, EC 1.2.1.12). Catalysed by glyceraldehyde 3-phosphate dehydrogenase (phosphorylating): THMC_0703.
7) 3-Phospho-D-glyceroyl phosphate <=> 3-Phospho-D-glycerate. ATP + 3-Phospho-D-glycerate <=> ADP + 3-Phospho-D-glyceroyl phosphate (R01512, EC 2.7.2.3). Catalysed by phosphoglycerate kinase: THMC_0704.
8) 3-Phospho-D-glycerate <=> 2-Phospho-D-glycerate. 2-Phospho-D-glycerate <=> 3-Phospho-D-glycerate (R01518, EC 5.4.2.12). Catalysed by 2,3-bisphosphoglycerate-independent phosphoglycerate mutase: THMC_1818.
9) 2-Phospho-D-glycerate <=> Phosphoenolpyruvate. 2-Phospho-D-glycerate <=> Phosphoenolpyruvate + H2O (R00658, EC 4.2.1.11). Catalysed by enolase 1/2/3: eno (THMC_0899).
10) Phosphoenolpyruvate => Pyruvate. ATP + Pyruvate <=> ADP + Phosphoenolpyruvate (R00200, EC 2.7.1.40). Catalysed by pyruvate kinase: THMC_0215.

Glycine cleavage system (module M00621, complete in this genome)
1) Glycine + Lipoylprotein <=> [Protein]-S8-aminomethyldihydrolipoyllysine + CO2 (R03425, EC 1.4.4.2). Catalysed by glycine cleavage system P protein (glycine dehydrogenase) subunit 1: THMC_0220; glycine cleavage system P protein (glycine dehydrogenase) subunit 2: THMC_0221.
2) [Protein]-S8-aminomethyldihydrolipoyllysine + Tetrahydrofolate <=> Dihydrolipoylprotein + 5,10-Methylenetetrahydrofolate + Ammonia (R04125, EC 2.1.2.10). Catalysed by glycine cleavage system T protein (aminomethyltransferase): THMC_0218.
3) Dihydrolipoylprotein => Lipoylprotein. Dihydrolipoylprotein + NAD+ <=> Lipoylprotein + NADH + H+ (R03815, EC 1.8.1.4). Catalysed by dihydrolipoyl dehydrogenase: THMC_0388.
4) From the substrate of step 2: Glycine + Tetrahydrofolate => Ammonia + 5,10-Methylenetetrahydrofolate. Glycine + Tetrahydrofolate + NAD+ <=> 5,10-Methylenetetrahydrofolate + Ammonia + CO2 + NADH + H+ (R01221, EC 1.4.1.27). Catalysed by glycine cleavage system P protein (glycine dehydrogenase) subunit 1: THMC_0220; glycine cleavage system P protein (glycine dehydrogenase) subunit 2: THMC_0221; dihydrolipoyl dehydrogenase: THMC_0388; glycine cleavage system T protein (aminomethyltransferase): THMC_0218; glycine cleavage system H protein: THMC_0219.

Cysteine biosynthesis, serine => cysteine (module M00021, complete in this genome)
1) L-Serine => O-Acetyl-L-serine. L-Serine + Acetyl-CoA <=> O-Acetyl-L-serine + CoA (R00586, EC 2.3.1.30). Catalysed by serine O-acetyltransferase: THMC_0681.
2) O-Acetyl-L-serine + Hydrogen sulfide => L-Cysteine. O-Acetyl-L-serine + Hydrogen sulfide <=> L-Cysteine + Acetate (R00897, EC 2.5.1.47). Catalysed by cysteine synthase: THMC_0680.

Phosphate acetyltransferase-acetate kinase pathway, acetyl-CoA => acetate (module M00579, complete in this genome)
1) Acetyl-CoA <=> Acetyl phosphate. Acetyl-CoA + Orthophosphate <=> CoA + Acetyl phosphate (R00230, EC 2.3.1.8). Catalysed by phosphate acetyltransferase: THMC_1153; putative phosphotransacetylase: THMC_0383.
2) Acetyl phosphate <=> Acetate. ATP + Acetate <=> ADP + Acetyl phosphate (R00315, EC 2.7.2.1). Catalysed by acetate kinase: THMC_0281.

Semi-phosphorylative Entner-Doudoroff pathway, gluconate => glycerate-3P (module M00308, partly present)
1) D-Gluconic acid => 2-Dehydro-3-deoxy-D-gluconate. Reaction R01538. No gene is listed for this step.
2) 2-Dehydro-3-deoxy-D-gluconate => 2-Dehydro-3-deoxy-6-phospho-D-gluconate. ATP + 2-Dehydro-3-deoxy-D-gluconate <=> ADP + 2-Dehydro-3-deoxy-6-phospho-D-gluconate (R01541, EC 2.7.1.45). Catalysed by 2-dehydro-3-deoxygluconokinase: THMC_0063.
3) 2-Dehydro-3-deoxy-6-phospho-D-gluconate <=> D-Glyceraldehyde 3-phosphate + Pyruvate (R05605, EC 4.1.2.14). Catalysed by 2-dehydro-3-deoxyphosphogluconate aldolase / (4S)-4-hydroxy-2-oxoglutarate aldolase: THMC_0062.
4) D-Glyceraldehyde 3-phosphate <=> 3-Phospho-D-glyceroyl phosphate. Reaction R01061 (THMC_0703), as in step 6 of module M00001.
5) 3-Phospho-D-glyceroyl phosphate <=> 3-Phospho-D-glycerate. Reaction R01512 (THMC_0704), as in step 7 of module M00001.

Serine biosynthesis, glycerate-3P => serine (module M00020, partly present)
1) 3-Phospho-D-glycerate => 3-Phosphonooxypyruvate. 3-Phospho-D-glycerate + NAD+ <=> 3-Phosphonooxypyruvate + NADH + H+ (R01513, EC 1.1.1.95). Catalysed by D-3-phosphoglycerate dehydrogenase / 2-oxoglutarate reductase: THMC_0334.
2) 3-Phosphonooxypyruvate => O-Phospho-L-serine. Reaction R04173. No gene is listed for this step.
3) O-Phospho-L-serine => L-Serine. O-Phospho-L-serine + H2O <=> L-Serine + Orthophosphate (R00582, EC 3.1.3.3). Catalysed by phosphoserine phosphatase: THMC_1400.

Citrate cycle, first carbon oxidation, oxaloacetate => 2-oxoglutarate (module M00010, partly present)
1) Oxaloacetate + Acetyl-CoA <=> Citrate. Citrate + CoA <=> Acetyl-CoA + H2O + Oxaloacetate (R00351, EC 2.3.3.5). Catalysed by 2-methylcitrate synthase: THMC_0297.
2) Citrate => Isocitrate. Reaction R01325 then R01900 or R01324. No gene is listed for this step.
3) Isocitrate => 2-Oxoglutarate. Isocitrate + NADP+ <=> Oxalosuccinate + NADPH + H+ (R01899, EC 1.1.1.42). Catalysed by isocitrate dehydrogenase: THMC_1172. Then: Oxalosuccinate <=> 2-Oxoglutarate + CO2 (R00268, EC 1.1.1.42). Catalysed by isocitrate dehydrogenase: THMC_1172. Alternatively: Isocitrate + NADP+ <=> 2-Oxoglutarate + CO2 + NADPH + H+ (R00267, EC 1.1.1.42). Catalysed by isocitrate dehydrogenase: THMC_1172.

Further reactions
- Fumarate <=> (S)-Malate. (S)-Malate <=> Fumarate + H2O (R01082, EC 4.2.1.2). Catalysed by fumarate hydratase subunit alpha: THMC_0553; fumarate hydratase subunit beta: THMC_0554.
- Acetyl-CoA <=> Pyruvate. 2 Reduced ferredoxin + Acetyl-CoA + CO2 + 2 H+ <=> 2 Oxidized ferredoxin + Pyruvate + CoA (R01196, EC 1.2.7.1, 1.2.7.11). Catalysed by pyruvate ferredoxin oxidoreductase alpha subunit: porA (THMC_0013); pyruvate ferredoxin oxidoreductase beta subunit: THMC_0014; pyruvate ferredoxin oxidoreductase delta subunit: THMC_0012; pyruvate ferredoxin oxidoreductase gamma subunit: THMC_0011; 2-oxoglutarate/2-oxoacid ferredoxin oxidoreductase subunit alpha: THMC_0900, THMC_1189, THMC_1801; 2-oxoglutarate/2-oxoacid ferredoxin oxidoreductase subunit beta: THMC_0411, THMC_1190, THMC_1802.
- D-Erythrose 4-phosphate + Glycerone phosphate => Sedoheptulose 1,7-bisphosphate. Sedoheptulose 1,7-bisphosphate <=> Glycerone phosphate + D-Erythrose 4-phosphate (R01829, EC 4.1.2.13). Catalysed by fructose-bisphosphate aldolase, class II: kbaY.
- Pyruvate => Phosphoenolpyruvate. ATP + Pyruvate + Orthophosphate <=> AMP + Phosphoenolpyruvate + Diphosphate (R00206, EC 2.7.9.1). Catalysed by pyruvate, orthophosphate dikinase: THMC_0279.
- Succinyl-CoA <=> 2-Oxoglutarate. 2 Reduced ferredoxin + Succinyl-CoA + CO2 + 2 H+ <=> 2 Oxidized ferredoxin + 2-Oxoglutarate + CoA (R01197, EC 1.2.7.11, 1.2.7.3). Catalysed by 2-oxoglutarate/2-oxoacid ferredoxin oxidoreductase subunit alpha: THMC_0900, THMC_1189, THMC_1801; 2-oxoglutarate/2-oxoacid ferredoxin oxidoreductase subunit beta: THMC_0411, THMC_1190, THMC_1802; 2-oxoglutarate ferredoxin oxidoreductase subunit delta: THMC_0901, THMC_1800; 2-oxoglutarate ferredoxin oxidoreductase subunit gamma: THMC_0412, THMC_1803.
- Glycine => L-Serine. 5,10-Methylenetetrahydrofolate + Glycine + H2O <=> Tetrahydrofolate + L-Serine (R00945, EC 2.1.2.1). Catalysed by glycine hydroxymethyltransferase: glyA (THMC_0736).
- D-Glycerate => 2-Phospho-D-glycerate. D-Glycerate + ATP <=> 2-Phospho-D-glycerate + ADP (R08572, EC 2.7.1.165). Catalysed by glycerate 2-kinase: THMC_1620.
- (S)-Malate <=> Pyruvate. (S)-Malate + NAD+ <=> Pyruvate + CO2 + NADH + H+ (R00214, EC 1.1.1.38). Catalysed by malate dehydrogenase (oxaloacetate-decarboxylating): THMC_0555.
- CO2 <=> CO. CO + H2O + 2 Oxidized ferredoxin <=> CO2 + 2 Reduced ferredoxin + 2 H+ (R07157, EC 1.2.7.4). Catalysed by anaerobic carbon-monoxide dehydrogenase iron sulfur subunit: THMC_0401.
- Formate + Tetrahydrofolate => 10-Formyltetrahydrofolate. Tetrahydrofolate + Formate + ATP <=> ADP + Orthophosphate + 10-Formyltetrahydrofolate (R00943, EC 6.3.4.3). Catalysed by formate--tetrahydrofolate ligase: THMC_1810.
- 10-Formyltetrahydrofolate => 5,10-Methenyltetrahydrofolate. 5,10-Methenyltetrahydrofolate + H2O <=> 10-Formyltetrahydrofolate + H+ (R01655, EC 3.5.4.9). Catalysed by methylenetetrahydrofolate dehydrogenase (NADP+) / methenyltetrahydrofolate cyclohydrolase: THMC_1811.
- 5,10-Methenyltetrahydrofolate => 5,10-Methylenetetrahydrofolate. 5,10-Methylenetetrahydrofolate + NADP+ <=> 5,10-Methenyltetrahydrofolate + NADPH (R01220, EC 1.5.1.5). Catalysed by methylenetetrahydrofolate dehydrogenase (NADP+) / methenyltetrahydrofolate cyclohydrolase: THMC_1811.
- D-Ribose 5-phosphate <=> 5-Phospho-alpha-D-ribose 1-diphosphate. ATP + D-Ribose 5-phosphate <=> AMP + 5-Phospho-alpha-D-ribose 1-diphosphate (R01049, EC 2.7.6.1). Catalysed by ribose-phosphate pyrophosphokinase: THMC_1669.
- 2-Oxoglutarate <=> L-Glutamate. L-Glutamate + NADP+ + H2O <=> 2-Oxoglutarate + Ammonia + NADPH + H+ (R00248, EC 1.4.1.3). Catalysed by glutamate dehydrogenase (NAD(P)+): THMC_1037.
- Pyruvate => Acetyl-CoA. Pyruvate + CoA + NAD+ <=> Acetyl-CoA + CO2 + NADH + H+ (R00209, EC 1.2.1.104). Catalysed by dihydrolipoyl dehydrogenase: THMC_0388.
- 2-Oxoglutarate => Succinyl-CoA. 2-Oxoglutarate + CoA + NAD+ <=> Succinyl-CoA + CO2 + NADH + H+ (R08549, EC 1.2.1.105). Catalysed by dihydrolipoyl dehydrogenase: THMC_0388.
- alpha-D-Glucose 6-phosphate <=> beta-D-Fructose 6-phosphate (R02740, EC 5.3.1.9). Catalysed by glucose-6-phosphate isomerase: THMC_1412.
- L-Serine => Ammonia + Pyruvate. L-Serine <=> Pyruvate + Ammonia (R00220, EC 4.3.1.19). Catalysed by threonine dehydratase: THMC_0364.
- D-Gluconic acid => 6-Phospho-D-gluconate. ATP + D-Gluconic acid <=> ADP + 6-Phospho-D-gluconate (R01737, EC 2.7.1.12). Catalysed by gluconokinase: THMC_0449.

Modules complete in this genome
- Cysteine biosynthesis, serine => cysteine (M00021)
- Glycolysis, core module involving three-carbon compounds (M00002)
- Pentose phosphate pathway (Pentose phosphate cycle) (M00004)
- PRPP biosynthesis, ribose-5P => PRPP (M00005)
- Pentose phosphate pathway, oxidative phase, glucose-6P => ribulose-5P (M00006)
- Glycolysis (Embden-Meyerhof pathway), glucose => pyruvate (M00001)
- Pentose phosphate pathway, non-oxidative phase, fructose-6P => ribose-5P (M00007)
- Glycine cleavage system (M00621)
- Phosphate acetyltransferase-acetate kinase pathway, acetyl-CoA => acetate (M00579)
- Pyruvate oxidation, pyruvate => acetyl-CoA (M00307)
